tRNA charging in Limosilactobacillus reuteri
Subsystem of Lreu_LR3 (Lactobacillus_reuteri_MM41A_GEM), a genome-scale metabolic model of Limosilactobacillus reuteri. It holds 19 reactions and 24 genes.
The model file names no subsystems; reactions are grouped by the subsystem or pathway that their identifiers have in BiGG, VMH, KEGG or MetaCyc, so a group may be only a fragment of its pathway.

- L-Alanine + ATP + TRNA(Ala) => L-Alanyl-tRNA(Ala) + AMP + H+ + Diphosphate in the cytosol. Alanyl tRNA synthetase (EC 6.1.1.7), encoded by DKZ29_04065.
- L-Arginine + ATP + TRNA(Arg) => AMP + L-Arginyl-tRNA(Arg) + H+ + Diphosphate in the cytosol. Arginyl tRNA synthetase (EC 6.1.1.19), encoded by DKZ29_07715.
- L-Asparagine + ATP + TRNA Asn C10H17O10PR2 => AMP + L-Asparaginyl-tRNA(Asn) + H+ + Diphosphate in the cytosol. Asparaginyl tRNA synthetase (EC 6.1.1.22), encoded by DKZ29_08835 or lp_0956_missing.
- L-Aspartate + ATP + TRNA(Asp) => AMP + L-Aspartyl-tRNA(Asp) + H+ + Diphosphate in the cytosol. Aspartyl tRNA synthetase (EC 6.1.1.12, 6.1.1.23), encoded by DKZ29_05740.
- ATP + L-Cysteine + TRNA(Cys) => AMP + L-Cysteinyl-tRNA(Cys) + H+ + Diphosphate in the cytosol. Cysteinyl tRNA synthetase (EC 6.1.1.15, 6.1.1.16), encoded by DKZ29_02580.
- ATP + Glycine + TRNA(Gly) => AMP + Glycyl-tRNA(Gly) + H+ + Diphosphate in the cytosol. Glycyl tRNA synthetase (EC 6.1.1.14), encoded by DKZ29_05820 and DKZ29_05815.
- ATP + L-Histidine + TRNA(His) => AMP + H+ + L-Histidyl-tRNA(His) + Diphosphate in the cytosol. Histidyl tRNA synthetase (EC 6.1.1.21), encoded by lp_2561_missing or DKZ29_06900.
- ATP + L-Isoleucine + TRNA(Ile) => AMP + H+ + L-Isoleucyl-tRNA(Ile) + Diphosphate in the cytosol. Isoleucyl tRNA synthetase (EC 6.1.1.5), encoded by DKZ29_00115.
- ATP + L-Leucine + TRNA(Leu) => AMP + H+ + L-Leucyl-tRNA(Leu) + Diphosphate in the cytosol. Leucyl tRNA synthetase (EC 6.1.1.4), encoded by DKZ29_08555.
- ATP + L-Lysine + TRNA(Lys) => AMP + H+ + L-Lysine-tRNA (Lys) + Diphosphate in the cytosol. Lysyl tRNA synthetase (EC 6.1.1.6), encoded by DKZ29_07540.
- ATP + L-Methionine + TRNA(Met) => AMP + H+ + L-Methionyl-tRNA (Met) + Diphosphate in the cytosol. Methionyl tRNA synthetase (EC 6.1.1.10), encoded by DKZ29_04845.
- 10-Formyltetrahydrofolate + L-Methionyl-tRNA (Met) => N-Formylmethionyl-tRNA + 5,6,7,8-Tetrahydrofolate in the cytosol. Methionyl tRNA formyltransferase (EC 2.1.2.9), encoded by DKZ29_03590.
- ATP + L-Phenylalanine + TRNA(Phe) => AMP + H+ + L-Phenylalanyl-tRNA(Phe) + Diphosphate in the cytosol. Phenylalanyl tRNA synthetase (EC 6.1.1.20), encoded by DKZ29_01880 and DKZ29_01875.
- ATP + L-Proline + TRNA(Pro) => AMP + H+ + Diphosphate + L-Prolyl-tRNA(Pro) in the cytosol. Prolyl tRNA synthetase (EC 6.1.1.15), encoded by DKZ29_07795.
- ATP + L-Serine + TRNA(Ser) => AMP + H+ + Diphosphate + L-Seryl-tRNA(Ser) in the cytosol. Seryl tRNA synthetase (EC 6.1.1.11), encoded by DKZ29_11680 or lp_0501_missing.
- ATP + L-Threonine + TRNA(Thr) => AMP + H+ + Diphosphate + L-Threonyl-tRNA(Thr) in the cytosol. Threonyl tRNA synthetase (EC 6.1.1.3), encoded by DKZ29_06975.
- ATP + TRNA(Trp) + L-Tryptophan => AMP + H+ + Diphosphate + L-Tryptophanyl-tRNA(Trp) in the cytosol. Tryptophanyl tRNA synthetase (EC 6.1.1.2), encoded by DKZ29_04815.
- ATP + TRNA(Tyr) + L-Tyrosine => AMP + H+ + Diphosphate + L-Tyrosyl-tRNA(Tyr) in the cytosol. Tyrosyl tRNA synthetase (EC 6.1.1.1), encoded by DKZ29_05290.
- ATP + TRNA(Val) + L-Valine => AMP + H+ + Diphosphate + L-Valyl-tRNA(Val) in the cytosol. Valyl tRNA synthetase (EC 6.1.1.9), encoded by DKZ29_11035.

Genes: DKZ29_04065, DKZ29_07715, DKZ29_08835, lp_0956_missing, DKZ29_05740, DKZ29_02580, DKZ29_03590, DKZ29_05820, DKZ29_05815, lp_2561_missing, DKZ29_06900, DKZ29_00115, DKZ29_08555, DKZ29_07540, DKZ29_04845, DKZ29_01880, DKZ29_01875, DKZ29_07795, DKZ29_11680, lp_0501_missing, DKZ29_06975, DKZ29_04815, DKZ29_05290, DKZ29_11035